One subsystem of AGORA2 Staphylococcus epidermidis RP62A, a genome-scale metabolic model of Staphylococcus epidermidis RP62A, version 2.01: 12 reactions and 11 genes.

reaction | equation | compartment | EC | gene rule | PMID
NAD Kinase | ATP + NAD+ -> ADP + H+ + NADP+ | cytosol | 2.7.1.23 | SERP_RS03000 | -
NAD kinase (dTTP) | dTTP + NAD+ -> dTDP + H+ + NADP+ | cytosol | 2.7.1.23 | SERP_RS03000 | -
nicotinamide-nucleotide adenylyltransferase | ATP + H+ + NMN -> NAD+ + Diphosphate | cytosol | 2.7.7.1, 2.7.7.18 | SERP_RS05760 | -
NMN phosphatase | ADP + H+ + NMN -> ATP + N-Ribosylnicotinamide | cytosol | 3.1.3.2 | SERP_RS04225 | -
Purine-Nucleoside Phosphorylase | phosphate + N-Ribosylnicotinamide <-> H+ + Nicotinamide + alpha-D-Ribose 1-phosphate | cytosol | 2.4.2.-, 2.4.2.1 | SERP_RS08735 or WP_002440540.1 | -
nicotinamidase | H2O + Nicotinamide -> Nicotinate + Ammonium | cytosol | 3.5.1.19 | SERP_RS07350 | -
NAPRTase | H+ + Nicotinate + 5-Phospho-alpha-D-ribose 1-diphosphate -> Nicotinate D-ribonucleotide + Diphosphate | cytosol | 2.4.2.11 | EQW00_RS04735 [WP_001830368.1] or SERP_RS07330 | -
Nicotinate-Nucleotide Adenylyltransferase | ATP + H+ + Nicotinate D-ribonucleotide -> Deamino-NAD+ + Diphosphate | cytosol | 2.7.7.1, 2.7.7.18 | 176279.9.1130.peg | -
NAD synthase (nh3) | ATP + Deamino-NAD+ + Ammonium -> AMP + H+ + NAD+ + Diphosphate | cytosol | 6.3.1.5, 6.3.5.1 | 176279.9.1417.peg | -
NAD Synthase (Glutamine-Hydrolysing) | ATP + Deamino-NAD+ + L-glutamine + H2O -> AMP + L-glutamate + H+ + NAD+ + Diphosphate | cytosol | 6.3.5.1 | purS [WP_001831728.1] | -
Nicotinate-nucleotide dimethylbenzimidazole phosphoribosyltransferase | 5,6-Dimethylbenzimidazole + Nicotinate D-ribonucleotide -> N1-(5-Phospho-alpha-D-ribosyl)-5,6-dimethylbenzimidazole + H+ + Nicotinate | cytosol | 2.4.2.21 | - | -
nucleotide phosphatase | H+ + Nicotinate + alpha-D-Ribose 1-phosphate <-> Nicotinate D-ribonucleoside + phosphate | cytosol | 2.4.2.1 | SERP_RS08735 or WP_002440540.1 | -

Genes: SERP_RS03000, 176279.9.1417.peg, purS, EQW00_RS04735, SERP_RS07330, SERP_RS05760, SERP_RS04225, SERP_RS07350, 176279.9.1130.peg, SERP_RS08735, WP_002440540.1

Subsystem: NAD metabolism